One subsystem of NT5013 (franciscozorrilla/melanie_screen_GEMs), a genome-scale metabolic model of an organism or community that the file does not name: 4 reactions and 2 genes.
The model file names no subsystems; reactions are grouped by the subsystem or pathway that their identifiers have in BiGG, VMH, KEGG or MetaCyc, so a group may be only a fragment of its pathway.

- ATP + CO2 + Ammonium ⇌ ADP + Carbamoyl phosphate + 2 H+ in the cytosol. Carbamate kinase (EC 2.7.2.2), encoded by NZ_CABKNR010000011_1_274.
- H+ + NADH + 2 Nitric oxide → H2O + Nitrous oxide + NAD+ in the cytosol. NADH:flavorubredoxin oxidoreductase (EC 1.7.1.14), encoded by NZ_CABKNR010000009_1_32.
- H+ + Nitrous oxide + NADH → H2O + NAD+ + Nitrogen in the cytosol. Nitrous oxide reductase (nadh) (EC 1.7.99.6), no gene assigned.
- 2 H+ + 2 Nitric oxide + 2 Rubredoxin reduced → H2O + Nitrous oxide + 2 Rubredoxin oxidized in the cytosol. Nitric oxide reductase (rubredoxin), encoded by NZ_CABKNR010000009_1_32.

Subsystem: Nitrogen metabolism